A KEGG organism pathway
Organism: Phaethon lepturus (White-tailed tropicbird) (Eukaryotes > Animals > Birds > other Neoaves)
Derived from the reference map by orthology, which does not show that the pathway is active here.

Reaction sequence 1:
(1) ADP => dADP. dADP + Thioredoxin disulfide + H2O <=> Thioredoxin + ADP (R02017, EC 1.17.4.1). Catalysed by ribonucleoside-diphosphate reductase subunit M1: RRM1 (104621896); ribonucleoside-diphosphate reductase subunit M2: 104616008, 104625018.
(2) dADP <=> dATP. ATP + dADP <=> ADP + dATP (R01137, EC 2.7.4.6). Catalysed by nucleoside-diphosphate kinase: NME3 (104620858), NME6 (104621049), 104624440, NME7 (104624761), 104628359; adenylate/nucleoside-diphosphate kinase: 104617895.
(3) New starting compound: GDP => dGDP. dGDP + Thioredoxin disulfide + H2O <=> GDP + Thioredoxin (R02019, EC 1.17.4.1). Catalysed by ribonucleoside-diphosphate reductase subunit M1: RRM1; ribonucleoside-diphosphate reductase subunit M2: 104616008, 104625018.
(4) dGDP <=> dGTP. ATP + dGDP <=> ADP + dGTP (R01857, EC 2.7.4.6). Catalysed by nucleoside-diphosphate kinase: NME3, NME6, 104624440, NME7, 104628359; adenylate/nucleoside-diphosphate kinase: 104617895.
(5) New starting compound: CDP => dCDP. dCDP + Thioredoxin disulfide + H2O <=> Thioredoxin + CDP (R02024, EC 1.17.4.1). Catalysed by ribonucleoside-diphosphate reductase subunit M1: RRM1; ribonucleoside-diphosphate reductase subunit M2: 104616008, 104625018.
(6) dCDP <=> dCTP. ATP + dCDP <=> ADP + dCTP (R02326, EC 2.7.4.6). Catalysed by nucleoside-diphosphate kinase: NME3, NME6, 104624440, NME7, 104628359; adenylate/nucleoside-diphosphate kinase: 104617895.
(7) New starting compound: UDP <=> dUDP. dUDP + Thioredoxin disulfide + H2O <=> Thioredoxin + UDP (R02018, EC 1.17.4.1). Catalysed by ribonucleoside-diphosphate reductase subunit M1: RRM1; ribonucleoside-diphosphate reductase subunit M2: 104616008, 104625018.
(8) dUDP <=> dUTP. ATP + dUDP <=> ADP + dUTP (R02331, EC 2.7.4.6). Catalysed by nucleoside-diphosphate kinase: NME3, NME6, 104624440, NME7, 104628359; adenylate/nucleoside-diphosphate kinase: 104617895.

Reaction sequence 2:
(1) AMP => IMP. AMP + H2O <=> IMP + Ammonia (R00181, EC 3.5.4.6). Catalysed by AMP deaminase: AMPD3 (104613771), AMPD1 (104617218).
(2) IMP => Inosine. IMP + H2O <=> Inosine + Orthophosphate (R01126, EC 3.1.3.5). Catalysed by 5'-nucleotidase: 104616985, NT5C1A (104617930), NT5C2 (104619404), NT5C (104620399), 104620744, NT5M (104624506), 104628342; 5'-nucleotidase: NT5E (104628552).
(3) From the substrate of step 1: AMP => Adenosine. AMP + H2O <=> Adenosine + Orthophosphate (R00183, EC 3.1.3.5). Catalysed by 5'-nucleotidase: 104616985, NT5C1A, NT5C2, NT5C, 104620744, NT5M, 104628342; 5'-nucleotidase: NT5E.
(4) Adenosine => Inosine. Adenosine + H2O <=> Inosine + Ammonia (R01560, EC 3.5.4.4). Catalysed by adenosine deaminase: ADA (104626913); purine-nucleoside/S-methyl-5'-thioadenosine phosphorylase / adenosine deaminase: LACC1 (104619043); adenosine deaminase CECR1: ADA2 (104628059).
(5) Inosine <=> Hypoxanthine. Inosine + Orthophosphate <=> Hypoxanthine + alpha-D-Ribose 1-phosphate (R01863, EC 2.4.2.1). Catalysed by purine-nucleoside phosphorylase: PNP (104625148); purine-nucleoside/S-methyl-5'-thioadenosine phosphorylase / adenosine deaminase: LACC1.
(6) Hypoxanthine => Xanthine. Hypoxanthine + NAD+ + H2O <=> Xanthine + NADH + H+ (R01768, EC 1.17.1.4). Catalysed by xanthine dehydrogenase/oxidase: XDH (104627501). Alternatively: Hypoxanthine + Oxygen + H2O <=> Xanthine + Hydrogen peroxide (R01769, EC 1.17.3.2). Catalysed by xanthine dehydrogenase/oxidase: XDH.
(7) Xanthine => Urate. Xanthine + NAD+ + H2O <=> Urate + NADH + H+ (R02103, EC 1.17.1.4). Catalysed by xanthine dehydrogenase/oxidase: XDH. Alternatively: Xanthine + H2O + Oxygen <=> Urate + Hydrogen peroxide (R02107, EC 1.17.3.2). Catalysed by xanthine dehydrogenase/oxidase: XDH.

Reaction sequence 3:
(1) UDP <=> dUDP. Reaction R02018 (RRM1, 104616008, 104625018), as in step 7 of reaction sequence 1.
(2) dUDP <=> dUTP. Reaction R02331 (NME3, NME6, 104624440, NME7, 104628359, 104617895), as in step 8 of reaction sequence 1.
(3) dUTP => dUMP. dUTP + H2O <=> dUMP + Diphosphate (R02100, EC 3.6.1.23). Catalysed by dUTP diphosphatase: DUT (104620676).
(4) dUMP => dTMP. dUMP + 5,10-Methylenetetrahydrofolate <=> Dihydrofolate + dTMP (R02101, EC 2.1.1.45). Catalysed by thymidylate synthase: TYMS (104615226).
(5) dTMP => dTDP. ATP + dTMP <=> ADP + dTDP (R02094, EC 2.7.4.9). Catalysed by dTMP kinase: DTYMK (104619386).
(6) dTDP <=> dTTP. ATP + dTDP <=> ADP + dTTP (R02093, EC 2.7.4.6). Catalysed by nucleoside-diphosphate kinase: NME3, NME6, 104624440, NME7, 104628359; adenylate/nucleoside-diphosphate kinase: 104617895.

Reaction sequence 4:
(1) IMP => N6-(1,2-Dicarboxyethyl)-AMP. GTP + IMP + L-Aspartate <=> GDP + Orthophosphate + N6-(1,2-Dicarboxyethyl)-AMP (R01135, EC 6.3.4.4). Catalysed by adenylosuccinate synthase: ADSS1 (104620522), ADSS2 (104624729).
(2) N6-(1,2-Dicarboxyethyl)-AMP => AMP. N6-(1,2-Dicarboxyethyl)-AMP <=> Fumarate + AMP (R01083, EC 4.3.2.2). Catalysed by adenylosuccinate lyase: ADSL (104614275).
(3) AMP <=> ADP. ATP + AMP <=> 2 ADP (R00127, EC 2.7.4.3). Catalysed by adenylate kinase: AK2 (104614777), AK4 (104619223), AK7 (104621152), AK5 (104624675), AK8 (104628434); adenylate kinase: AK6 (104620789); adenylate/nucleoside-diphosphate kinase: 104617895. Alternatively: Nucleoside triphosphate + AMP <=> NDP + ADP (R00333, EC 2.7.4.10). Catalysed by nucleoside-triphosphate--adenylate kinase: AK3 (104615584).
(4) ADP <=> ATP. ATP + NDP <=> ADP + Nucleoside triphosphate (R00331, EC 2.7.4.6). Catalysed by nucleoside-diphosphate kinase: NME3, NME6, 104624440, NME7, 104628359; adenylate/nucleoside-diphosphate kinase: 104617895.

Reaction sequence 5:
(1) IMP => Xanthosine 5'-phosphate. IMP + NAD+ + H2O <=> Xanthosine 5'-phosphate + NADH + H+ (R01130, EC 1.1.1.205). Catalysed by IMP dehydrogenase: 104618435.
(2) Xanthosine 5'-phosphate => GMP. ATP + Xanthosine 5'-phosphate + Ammonia <=> AMP + Diphosphate + GMP (R01230, EC 6.3.5.2). Catalysed by GMP synthase (glutamine-hydrolysing): GMPS (104627727). Alternatively: ATP + Xanthosine 5'-phosphate + L-Glutamine + H2O <=> AMP + Diphosphate + GMP + L-Glutamate (R01231, EC 6.3.5.2). Catalysed by GMP synthase (glutamine-hydrolysing): GMPS.
(3) GMP <=> GDP. ATP + GMP <=> ADP + GDP (R00332, EC 2.7.4.8). Catalysed by guanylate kinase: GUK1 (104624829).
(4) GDP <=> GTP. ATP + GDP <=> ADP + GTP (R00330, EC 2.7.4.6). Catalysed by nucleoside-diphosphate kinase: NME3, NME6, 104624440, NME7, 104628359; adenylate/nucleoside-diphosphate kinase: 104617895.

Reaction sequence 6:
(1) UMP <=> UDP. ATP + UMP <=> ADP + UDP (R00158, EC 2.7.4.14). Catalysed by UMP-CMP kinase: CMPK1 (104617297); UMP-CMP kinase 2, mitochondrial: CMPK2 (104615828).
(2) UDP <=> UTP. ATP + UDP <=> ADP + UTP (R00156, EC 2.7.4.6). Catalysed by nucleoside-diphosphate kinase: NME3, NME6, 104624440, NME7, 104628359; adenylate/nucleoside-diphosphate kinase: 104617895.
(3) UTP => CTP. ATP + UTP + Ammonia <=> ADP + Orthophosphate + CTP (R00571, EC 6.3.4.2). Catalysed by CTP synthase: CTPS1 (104620647), 104626829, 104628605. Alternatively: ATP + UTP + L-Glutamine + H2O <=> ADP + Orthophosphate + CTP + L-Glutamate (R00573, EC 6.3.4.2). Catalysed by CTP synthase: CTPS1, 104626829, 104628605.
(4) CTP <=> CDP. ATP + CDP <=> ADP + CTP (R00570, EC 2.7.4.6). Catalysed by nucleoside-diphosphate kinase: NME3, NME6, 104624440, NME7, 104628359; adenylate/nucleoside-diphosphate kinase: 104617895.

Reaction sequence 7:
(1) GMP => Guanosine. GMP + H2O <=> Guanosine + Orthophosphate (R01227, EC 3.1.3.5). Catalysed by 5'-nucleotidase: 104616985, NT5C1A, NT5C2, NT5C, 104620744, NT5M, 104628342; 5'-nucleotidase: NT5E.
(2) Guanosine <=> Guanine. Guanosine + Orthophosphate <=> Guanine + alpha-D-Ribose 1-phosphate (R02147, EC 2.4.2.1). Catalysed by purine-nucleoside phosphorylase: PNP; purine-nucleoside/S-methyl-5'-thioadenosine phosphorylase / adenosine deaminase: LACC1.
(3) Guanine => Xanthine. Guanine + H2O <=> Xanthine + Ammonia (R01676, EC 3.5.4.3). Catalysed by guanine deaminase: GDA (104622785).
(4) Xanthine => Urate. Reaction R02103 (XDH), as in step 7 of reaction sequence 2. Alternatively: Reaction R02107 (XDH), as in step 7 of reaction sequence 2.

Further reactions:
* ADP => AMP. ADP + H2O <=> AMP + Orthophosphate (R00122, EC 3.6.1.5). Catalysed by apyrase: ENTPD1 (104615281), 104618692, ENTPD3 (104620684), 104625144, 104625145.
* Adenine <=> AMP. AMP + Diphosphate <=> Adenine + 5-Phospho-alpha-D-ribose 1-diphosphate (R00190, EC 2.4.2.7). Catalysed by adenine phosphoribosyltransferase: APRT (104616414).
* Hypoxanthine => IMP. IMP + Diphosphate <=> Hypoxanthine + 5-Phospho-alpha-D-ribose 1-diphosphate (R01132, EC 2.4.2.8). Catalysed by hypoxanthine phosphoribosyltransferase: HPRT1 (104617658), 104620183.
* GDP => GMP. GDP + H2O <=> GMP + Orthophosphate (R00328, EC 3.6.1.5, 3.6.1.6). Catalysed by apyrase: ENTPD1, 104618692, ENTPD3, 104625144, 104625145; ectonucleoside triphosphate diphosphohydrolase 5/6: ENTPD6 (104614449), ENTPD5 (104617919); soluble calcium-activated nucleotidase 1: CANT1 (104620695); ectonucleoside triphosphate diphosphohydrolase 4: ENTPD4 (104622740).
* GMP => IMP. IMP + Ammonia + NADP+ <=> GMP + NADPH + H+ (R01134, EC 1.7.1.7). Catalysed by GMP reductase: 104621245.
* Deoxyguanosine => dGMP. ATP + Deoxyguanosine <=> ADP + dGMP (R01967, EC 2.7.1.113). Catalysed by deoxycitidine/deoxyadenosine/deoxyguanosine kinase: 104614110, DCK (104620154).
* dGMP => Deoxyguanosine. dGMP + H2O <=> Deoxyguanosine + Orthophosphate (R01968, EC 3.1.3.5, 3.1.3.89). Catalysed by 5'-nucleotidase: 104616985, NT5C1A, NT5C2, NT5C, 104620744, NT5M, 104628342; 5'-deoxynucleotidase: HDDC2 (104628280); 5'-nucleotidase: NT5E.
* Deoxyguanosine <=> Guanine. Deoxyguanosine + Orthophosphate <=> Guanine + 2-Deoxy-D-ribose 1-phosphate (R01969, EC 2.4.2.1). Catalysed by purine-nucleoside phosphorylase: PNP.
* Guanine => GMP. GMP + Diphosphate <=> Guanine + 5-Phospho-alpha-D-ribose 1-diphosphate (R01229, EC 2.4.2.8). Catalysed by hypoxanthine phosphoribosyltransferase: HPRT1, 104620183.
* dGMP <=> dGDP. ATP + dGMP <=> ADP + dGDP (R02090, EC 2.7.4.8). Catalysed by guanylate kinase: GUK1.
* CDP => CMP. CDP + H2O <=> CMP + Orthophosphate (R00514, EC 3.6.1.5). Catalysed by apyrase: ENTPD1, 104618692, ENTPD3, 104625144, 104625145.
* UMP => Uridine. UMP + H2O <=> Uridine + Orthophosphate (R00963, EC 3.1.3.5). Catalysed by 5'-nucleotidase: 104616985, NT5C1A, NT5C2, NT5C, 104620744, NT5M, 104628342; 5'-nucleotidase: NT5E.
* Uridine => UMP. ATP + Uridine <=> ADP + UMP (R00964, EC 2.7.1.48). Catalysed by uridine kinase: UCK2 (104617240), UCK1 (104620075).
* Uridine => UMP. GTP + Uridine <=> GDP + UMP (R00968, EC 2.7.1.48). Catalysed by uridine kinase: UCK2, UCK1.
* Uridine <=> Uracil. Uridine + Orthophosphate <=> Uracil + alpha-D-Ribose 1-phosphate (R01876, EC 2.4.2.3). Catalysed by uridine phosphorylase: UPP1 (104615561), 104625969.
* CMP => Cytidine. CMP + H2O <=> Cytidine + Orthophosphate (R00511, EC 3.1.3.5, 3.1.3.91). Catalysed by 5'-nucleotidase: 104616985, NT5C1A, NT5C2, NT5C, 104620744, NT5M, 104628342; 5'-nucleotidase: NT5E; 7-methylguanosine nucleotidase: NT5C3A (104615788), 104623398.
* Cytidine => CMP. ATP + Cytidine <=> ADP + CMP (R00513, EC 2.7.1.48). Catalysed by uridine kinase: UCK2, UCK1.
* CMP <=> CDP. ATP + CMP <=> ADP + CDP (R00512, EC 2.7.4.14). Catalysed by UMP-CMP kinase: CMPK1; UMP-CMP kinase 2, mitochondrial: CMPK2.
* Cytidine => CMP. GTP + Cytidine <=> GDP + CMP (R00517, EC 2.7.1.48). Catalysed by uridine kinase: UCK2, UCK1.
* dCMP => dUMP. dCMP + H2O <=> dUMP + Ammonia (R01663, EC 3.5.4.12). Catalysed by dCMP deaminase: 104628464.
* dUMP => dUDP. ATP + dUMP <=> ADP + dUDP (R02098, EC 2.7.4.9). Catalysed by dTMP kinase: DTYMK.
* dUMP => Deoxyuridine. dUMP + H2O <=> Deoxyuridine + Orthophosphate (R02102, EC 3.1.3.5, 3.1.3.89). Catalysed by 5'-nucleotidase: 104616985, NT5C1A, NT5C2, NT5C, 104620744, NT5M, 104628342; 5'-deoxynucleotidase: HDDC2; 5'-nucleotidase: NT5E.
* Deoxyuridine => dUMP. ATP + Deoxyuridine <=> ADP + dUMP (R02099, EC 2.7.1.21). Catalysed by thymidine kinase: TK1 (104617326), TK2 (104621906).
* dCMP => Deoxycytidine. dCMP + H2O <=> Deoxycytidine + Orthophosphate (R01664, EC 3.1.3.5, 3.1.3.89). Catalysed by 5'-nucleotidase: 104616985, NT5C1A, NT5C2, NT5C, 104620744, NT5M, 104628342; 5'-deoxynucleotidase: HDDC2; 5'-nucleotidase: NT5E.
* Deoxycytidine => dCMP. ATP + Deoxycytidine <=> ADP + dCMP (R01666, EC 2.7.1.74). Catalysed by deoxycitidine/deoxyadenosine/deoxyguanosine kinase: 104614110, DCK.
* dCMP <=> dCDP. ATP + dCMP <=> ADP + dCDP (R01665, EC 2.7.4.14). Catalysed by UMP-CMP kinase: CMPK1; UMP-CMP kinase 2, mitochondrial: CMPK2.
* dTMP => Thymidine. dTMP + H2O <=> Thymidine + Orthophosphate (R01569, EC 3.1.3.5, 3.1.3.89). Catalysed by 5'-nucleotidase: 104616985, NT5C1A, NT5C2, NT5C, 104620744, NT5M, 104628342; 5'-deoxynucleotidase: HDDC2; 5'-nucleotidase: NT5E.
* Thymidine => dTMP. ATP + Thymidine <=> ADP + dTMP (R01567, EC 2.7.1.21). Catalysed by thymidine kinase: TK1, TK2.
* dTDP => dTMP. dTDP + H2O <=> dTMP + Orthophosphate (R02092, EC 3.6.1.5). Catalysed by apyrase: ENTPD1, 104618692, ENTPD3, 104625144, 104625145.
* dTTP => dTDP. dTTP + H2O <=> dTDP + Orthophosphate (R02095, EC 3.6.1.5). Catalysed by apyrase: ENTPD1, 104618692, ENTPD3, 104625144, 104625145.
* dTTP => dTMP. dTTP + H2O <=> dTMP + Diphosphate (R11323, EC 3.6.1.9, 3.6.1.-). Catalysed by ectonucleotide pyrophosphatase/phosphodiesterase family member 1/3: 104614417, 104623575; putative bifunctional nucleoside triphosphate pyrophosphatase / methyltransferase: ASMTL (104614184).
* Adenosine <=> AMP. ATP + Adenosine <=> ADP + AMP (R00185, EC 2.7.1.20). Catalysed by adenosine kinase: ADK (104617783).
* Adenosine <=> Adenine. Adenosine + Orthophosphate <=> Adenine + alpha-D-Ribose 1-phosphate (R01561, EC 2.4.2.1). Catalysed by purine-nucleoside phosphorylase: PNP; purine-nucleoside/S-methyl-5'-thioadenosine phosphorylase / adenosine deaminase: LACC1.
* Xanthine => Xanthosine 5'-phosphate. Xanthosine 5'-phosphate + Diphosphate <=> Xanthine + 5-Phospho-alpha-D-ribose 1-diphosphate (R02142, EC 2.4.2.8). Catalysed by hypoxanthine phosphoribosyltransferase: HPRT1, 104620183.
* Xanthosine 5'-phosphate => Xanthosine. Xanthosine 5'-phosphate + H2O <=> Xanthosine + Orthophosphate (R02719, EC 3.1.3.5). Catalysed by 5'-nucleotidase: 104616985, NT5C1A, NT5C2, NT5C, 104620744, NT5M, 104628342; 5'-nucleotidase: NT5E.
* Xanthosine <=> Xanthine. Xanthosine + Orthophosphate <=> Xanthine + alpha-D-Ribose 1-phosphate (R02297, EC 2.4.2.1). Catalysed by purine-nucleoside phosphorylase: PNP.
* ATP => ADP. ATP + H2O <=> ADP + Orthophosphate (R00086, EC 3.6.1.15, 3.6.1.5, 3.6.1.-). Catalysed by adenosinetriphosphatase: ENTPD2 (104624908); apyrase: ENTPD1, 104618692, ENTPD3, 104625144, 104625145; nucleoside-triphosphatase: NTPCR (104617132).
* ATP => AMP. ATP + H2O <=> AMP + Diphosphate (R00087, EC 3.6.1.9). Catalysed by ectonucleotide pyrophosphatase/phosphodiesterase family member 1/3: 104614417, 104623575.
* GTP => GDP. GTP + H2O <=> GDP + Orthophosphate (R00335, EC 3.6.1.5). Catalysed by apyrase: ENTPD1, 104618692, ENTPD3, 104625144, 104625145.
* GTP => GMP. GTP + H2O <=> GMP + Diphosphate (R00426, EC 3.6.1.9). Catalysed by ectonucleotide pyrophosphatase/phosphodiesterase family member 1/3: 104614417, 104623575.
* UTP => UDP. UTP + H2O <=> UDP + Orthophosphate (R00159, EC 3.6.1.5). Catalysed by apyrase: ENTPD1, 104618692, ENTPD3, 104625144, 104625145.
* UTP => UMP. UTP + H2O <=> UMP + Diphosphate (R00662, EC 3.6.1.9, 3.6.1.-). Catalysed by ectonucleotide pyrophosphatase/phosphodiesterase family member 1/3: 104614417, 104623575; putative bifunctional nucleoside triphosphate pyrophosphatase / methyltransferase: ASMTL.
* CTP => CMP. CTP + H2O <=> CMP + Diphosphate (R00515, EC 3.6.1.9, 3.6.1.-). Catalysed by ectonucleotide pyrophosphatase/phosphodiesterase family member 1/3: 104614417, 104623575; putative bifunctional nucleoside triphosphate pyrophosphatase / methyltransferase: ASMTL.
* CTP => CDP. CTP + H2O <=> CDP + Orthophosphate (R00569, EC 3.6.1.5). Catalysed by apyrase: ENTPD1, 104618692, ENTPD3, 104625144, 104625145.
* XTP => Xanthosine 5'-phosphate. XTP + H2O <=> Xanthosine 5'-phosphate + Diphosphate (R02720, EC 3.6.1.66). Catalysed by XTP/dITP diphosphohydrolase: ITPA (104614094).
* dIDP <=> dITP. ATP + dIDP <=> ADP + dITP (R03530, EC 2.7.4.6). Catalysed by nucleoside-diphosphate kinase: NME3, NME6, 104624440, NME7, 104628359; adenylate/nucleoside-diphosphate kinase: 104617895.
* dITP => 2'-Deoxyinosine 5'-phosphate. dITP + H2O <=> 2'-Deoxyinosine 5'-phosphate + Diphosphate (R03531, EC 3.6.1.66). Catalysed by XTP/dITP diphosphohydrolase: ITPA.
* 2'-Deoxyinosine 5'-phosphate => Deoxyinosine. 2'-Deoxyinosine 5'-phosphate + H2O <=> Deoxyinosine + Orthophosphate (R12958, EC 3.1.3.5, 3.1.3.89). Catalysed by 5'-nucleotidase: 104616985, NT5C1A, NT5C2, NT5C, 104620744, NT5M, 104628342; 5'-deoxynucleotidase: HDDC2; 5'-nucleotidase: NT5E.
* Deoxyinosine <=> Hypoxanthine. Deoxyinosine + Orthophosphate <=> Hypoxanthine + 2-Deoxy-D-ribose 1-phosphate (R02748, EC 2.4.2.1). Catalysed by purine-nucleoside phosphorylase: PNP.
* ITP => IDP. ITP + H2O <=> IDP + Orthophosphate (R00719, EC 3.6.1.5). Catalysed by apyrase: ENTPD1, 104618692, ENTPD3, 104625144, 104625145.
* IDP <=> ITP. ATP + IDP <=> ADP + ITP (R00722, EC 2.7.4.6). Catalysed by nucleoside-diphosphate kinase: NME3, NME6, 104624440, NME7, 104628359; adenylate/nucleoside-diphosphate kinase: 104617895.
* IDP => IMP. IDP + H2O <=> IMP + Orthophosphate (R00961, EC 3.6.1.5, 3.6.1.6). Catalysed by apyrase: ENTPD1, 104618692, ENTPD3, 104625144, 104625145; ectonucleoside triphosphate diphosphohydrolase 5/6: ENTPD6, ENTPD5; soluble calcium-activated nucleotidase 1: CANT1; ectonucleoside triphosphate diphosphohydrolase 4: ENTPD4.
* dAMP <=> dADP. ATP + dAMP <=> ADP + dADP (R01547, EC 2.7.4.3). Catalysed by adenylate kinase: AK2, AK4, AK7, AK5, AK8; adenylate kinase: AK6; adenylate/nucleoside-diphosphate kinase: 104617895.
* dAMP => Deoxyadenosine. dAMP + H2O <=> Deoxyadenosine + Orthophosphate (R02088, EC 3.1.3.5, 3.1.3.89). Catalysed by 5'-nucleotidase: 104616985, NT5C1A, NT5C2, NT5C, 104620744, NT5M, 104628342; 5'-deoxynucleotidase: HDDC2; 5'-nucleotidase: NT5E.
* Deoxyadenosine => dAMP. ATP + Deoxyadenosine <=> ADP + dAMP (R02089, EC 2.7.1.76). Catalysed by deoxycitidine/deoxyadenosine/deoxyguanosine kinase: 104614110, DCK.
* Deoxyadenosine => Deoxyinosine. Deoxyadenosine + H2O <=> Deoxyinosine + Ammonia (R02556, EC 3.5.4.4). Catalysed by adenosine deaminase: ADA; adenosine deaminase CECR1: ADA2.
* Deoxyadenosine <=> Adenine. Deoxyadenosine + Orthophosphate <=> Adenine + 2-Deoxy-D-ribose 1-phosphate (R02557, EC 2.4.2.1). Catalysed by purine-nucleoside phosphorylase: PNP.

Name of this pathway: Nucleotide metabolism - Phaethon lepturus (White-tailed tropicbird)
KEGG pathway plet01232
Class: Pathway map

Modules complete in this genome:
* Adenine ribonucleotide biosynthesis, IMP => ADP,ATP (M00049)
* Guanine ribonucleotide biosynthesis, IMP => GDP,GTP (M00050)
* Pyrimidine ribonucleotide biosynthesis, UMP => UDP/UTP,CDP/CTP (M00052)
* Deoxyribonucleotide biosynthesis, ADP/GDP/CDP/UDP => dATP/dGTP/dCTP/dUTP (M00053)
* Pyrimidine deoxyribonucleotide biosynthesis, UDP => dTTP (M00938)
* Guanine ribonucleotide degradation, GMP => Urate (M00959)
* Adenine ribonucleotide degradation, AMP => Urate (M00958)
